Bacteroides sp. 2_2_4 (cgj-tang/MAMBO_MCMC_run): Folate Metabolism
Organism: Bacteroides sp.
19 reactions and 20 genes.
The model file names no subsystems; reactions are grouped by the subsystem or pathway that their identifiers have in BiGG, VMH, KEGG or MetaCyc, so a group may be only a fragment of its pathway.

- 7,8-dihydroneopterin 3'-triphosphate(4-) + 3 H2O → Dihydroneopterin + 2 H+ + 3 phosphate in the cytosol. alkaline phosphatase (Dihydroneopterin) (EC 3.1.3.1), encoded by 0000000.0.peg.1344 or 0000000.0.peg.2012 or 0000000.0.peg.3476.
- Dihydroneopterin → 6-hydroxymethyl dihydropterin + glycolaldehyde in the cytosol. dihydroneopterin aldolase (EC 4.1.2.25), encoded by 469590.5.peg.3101.
- glycolaldehyde + H2O + NAD+ → glycolate + 2 H+ + NADH in the cytosol. Glycolaldehyde dehydrogenase (EC 1.2.1.21), no gene assigned.
- meso-2,6-Diaminoheptanedioate + H2O + NADP+ ⇌ H+ + L-2-Amino-6-oxopimelate + NADPH + Ammonium in the cytosol. Meso-diaminopimelate D-dehydrogenase (EC 1.4.1.16), encoded by 469590.5.peg.3240.
- 7,8-Dihydrofolate + NADP+ ⇌ Folate + NADPH in the cytosol. dihydrofolate reductase (EC 1.5.1.3), encoded by 0000000.0.peg.1154 or 0000000.0.peg.2999 or 0000000.0.peg.3217.
- 5-Formiminotetrahydrofolate + 2 H+ ⇌ 5,10-Methenyltetrahydrofolate + Ammonium in the cytosol. Formiminotetrahydrofolate cyclodeaminase (EC 4.3.1.4) (EC 3.2.1.18), encoded by 0000000.0.peg.4346.
- H2O + 5,10-Methenyltetrahydrofolate ⇌ 10-Formyltetrahydrofolate + H+ in the cytosol. methenyltetrahydrofolate cyclohydrolase (EC 3.5.4.9), encoded by 0000000.0.peg.124 or 0000000.0.peg.4654.
- 10-Formyltetrahydrofolate + ATP + 4 L-glutamate(1-) → 10-formyltetrahydrofolate-[Glu](5) + ADP + 3 H2O + H+ + phosphate in the cytosol. folylpolyglutamate synthetase (10fthf) (EC 6.3.2.17), encoded by 0000000.0.peg.4849.
- 10-Formyltetrahydrofolate + H2O → Formate + H+ + 5,6,7,8-Tetrahydrofolate in the cytosol. formyltetrahydrofolate deformylase (EC 3.5.1.10), encoded by 0000000.0.peg.4788.
- ATP + Formate + 5,6,7,8-Tetrahydrofolate → 10-Formyltetrahydrofolate + ADP + phosphate in the cytosol. Formate-tetrahydrofolate ligase (EC 6.3.2.17), encoded by 0000000.0.peg.4654.
- ATP + 4 L-glutamate(1-) + 5,6,7,8-Tetrahydrofolate → pentaglutamyl folate (THF) + ADP + 3 H2O + H+ + phosphate in the cytosol. folylpolyglutamate synthetase (EC 6.3.2.17), encoded by 469590.5.peg.4849.
- ATP + L-glutamate(1-) + 5,6,7,8-Tetrahydrofolate → ADP + H+ + phosphate + Tetrahydrofolyl-[Glu](2) in the cytosol. TetrahydrofolateL-glutamate gamma-ligase (ADP-forming) (EC 6.3.2.17), encoded by 0000000.0.peg.4849.
- 5-Formiminotetrahydrofolate + L-glutamate(1-) ⇌ N-Formimidoyl-L-glutamate + H+ + 5,6,7,8-Tetrahydrofolate in the cytosol. Glutamate formiminotransferase (EC 2.1.2.5) @ Glutamate formyltransferase, encoded by 0000000.0.peg.4348.
- 5,10-Methylenetetrahydrofolate + NADP+ ⇌ 5,10-Methenyltetrahydrofolate + NADPH in the cytosol. methylenetetrahydrofolate dehydrogenase (NADP) (EC 1.5.1.5), encoded by 0000000.0.peg.124.
- 5-formyltetrahydrofolate(2-) + ATP → ADP + 5,10-Methenyltetrahydrofolate + phosphate in the cytosol. 5-formethyltetrahydrofolate cyclo-ligase (EC 6.3.3.2), encoded by 0000000.0.peg.1919.
- 2-Amino-4-hydroxy-6-hydroxymethyl-7,8-dihydropteridine + ATP → 2-Amino-4-hydroxy-6-hydroxymethyl-7,8-dihydropteridine diphosphate + AMP + H+ in the cytosol. 2-amino-4-hydroxy-6-hydroxymethyldihydropteridine diphosphokinase (EC 2.7.6.3), encoded by 0000000.0.peg.1429 or 0000000.0.peg.4608.
- 2-Amino-4-hydroxy-6-hydroxymethyl-7,8-dihydropteridine diphosphate + 4-Aminobenzoate → Dihydropteroate + Diphosphate in the cytosol. dihydropteroate synthase (EC 2.5.1.15), encoded by 0000000.0.peg.3529.
- 5-Methyltetrahydrofolate + NADP+ ⇌ 2 H+ + 5,10-Methylenetetrahydrofolate + NADPH in the cytosol. methylenetetrahydrofolate reductase NADPH2 (EC 1.5.1.20), encoded by 0000000.0.peg.3369.
- 5-Methyltetrahydrofolate + NAD+ ⇌ 2 H+ + 5,10-Methylenetetrahydrofolate + NADH in the cytosol. 5-methyltetrahydrofolate:NAD+ oxidoreductase One carbon pool by folate / Methane metabolism EC:1.5.1.20, encoded by 0000000.0.peg.3369.